modelCM (egreen18/LrGG_GEM), a genome-scale metabolic model of an organism or community that the file does not name: subsystems with one or two reactions
The model file names no subsystems; reactions are grouped by the subsystem or pathway that their identifiers have in BiGG, VMH, KEGG or MetaCyc, so a group may be only a fragment of its pathway.

Glycolysis
- ATP + 2 H+ + 2-Dehydro-D-gluconate => ADP + 6-Phospho-2-dehydro-D-gluconate in the cytosol. Dehydrogluconokinase (EC 2.7.1.13), encoded by LGG_RS00270. RHEA: 10788;10789;10790;10791
BioCyc: META:DEHYDOGLUCONOKINASE-RXN
MetaNetX (MNX) Equation: MNXR8260
KEGG Reaction: R02658
- NADPH + 6-Phospho-2-dehydro-D-gluconate <=> 2 H+ + NADP+ + 6-Phospho-D-gluconate in the cytosol. Phosphogluconate 2 dehydrogenase (EC 1.1.1.43), encoded by lcl_NC_013198_1_prot_WP_014569658_1_1440. RHEA: 16817;16818;16819;16820
BioCyc: META:1.1.1.43-RXN
MetaNetX (MNX) Equation: MNXR4191
KEGG Reaction: R02034

Ubiquinone and other terpenoid-quinone biosynthesis
- H+ + 2-Oxoglutarate + Isochorismate => Pyruvate + 2-Succinyl-6-hydroxy-2,4-cyclohexadiene-1-carboxylate + CO2 in the cytosol. 2 succinyl 6 hydroxy 2 4 cyclohexadiene 1 carboxylate synthase (EC 2.2.1.9, 2.5.1.64, 4.1.1.71), no gene assigned.

Benzoate degradation
- CoA + 3-Oxoadipyl-CoA => Succinyl-CoA + Acetyl-CoA in the cytosol. 3-oxoadipyl-CoA thiolase (EC 2.3.1.174), encoded by LGG_RS08850. BioCyc: META:RXN-3641
BioPath Reaction: RXN00946
MetaNetX (MNX) Equation: MNXR209
KEGG Reaction: R00829
RHEA: 19481;19482;19483;19484
UniPathway Reaction: UCR00829;UER00263

Tyrosine metabolism
- 5-Carboxymethyl-2-hydroxymuconate => 5-Carboxy-2-oxohept-3-enedioate in the cytosol. 5 carboxymethyl 2 hydroxymuconate delta isomerase (EC 5.3.3.10), no gene assigned. KEGG Reaction: R04379
UniPathway Reaction: UCR04379;UER00419
MetaNetX (MNX) Equation: MNXR81415
- 2-Hydroxyhepta-2-4-dienedioate <=> 2-Oxohept-3-ene-1,7-dioate in the cytosol. 2-hydroxyhepta-2,4-diene-1,7-dioate isomerase, encoded by lcl_NC_013198_1_prot_WP_005687502_1_1394. MetaNetX (MNX) Equation: MNXR83115

Carbohydrate Metabolism
- H+ + (S)-2-Acetolactate => CO2 + R Acetoin in the cytosol. Acetolactate decarboxylase (EC 4.1.1.5), encoded by LGG_RS09130. BioCyc: META:ACETOLACTATE-DECARBOXYLASE-RXN
BioPath Reaction: RXN01330
MetaNetX (MNX) Equation: MNXR68258
KEGG Reaction: R02948
RHEA: 21580;21581;21582;21583
UniPathway Reaction: UCR02948;UER00678

Pyruvate Met
- H2O + Acetyl phosphate => Phosphate + H+ + Acetate in the cytosol. Acylphosphatase (2) (EC 3.6.1.7), encoded by LGG_RS08280. MetaNetX (MNX) Equation: MNXR461
KEGG Reaction: R00317

Nucleotide Metabolism
- AMP + Inorganic triphosphate <=> ADP + Diphosphate in the cytosol. Adenylate kinase (Inorganic triphosphate) (EC 2.7.4.3), encoded by LGG_RS11785. MetaNetX (MNX) Equation: MNXR480
- ATP + Ammonium + UTP => ADP + Phosphate + 2 H+ + CTP in the cytosol. CTP synthase  NH3 (EC 6.3.4.2), encoded by LGG_RS12185. MetaNetX (MNX) Equation: MNXR82065

Nucleotides
- DAMP + DATP <=> 2 DADP in the cytosol. Adenylate kinase (d form), encoded by LGG_RS11785. MetaNetX (MNX) Equation: MNXR54978

Purine metabolism (De novo)
- ATP + H2O + CO2 + 5-amino-1-(5-phospho-D-ribosyl)imidazole => ADP + Phosphate + 2 H+ + 5-amino-1-(5-phospho-D-ribosyl)imidazole-4-carboxylate in the cytosol. Phosphoribosylaminoimidazole carboxylase  ATP dependent, encoded by LGG_RS08730 and LGG_RS08735.

IMP Biosynthesis
- CO2 + 5-amino-1-(5-phospho-D-ribosyl)imidazole <=> H+ + 5-amino-1-(5-phospho-D-ribosyl)imidazole-4-carboxylate in the cytosol. Phosphoribosylaminoimidazole carboxylase (EC 4.1.1.21), encoded by LGG_RS08735. BioCyc: META:AIRCARBOXY-RXN
BioPath Reaction: RXN00676
MetaNetX (MNX) Equation: MNXR81638
KEGG Reaction: R04209
RHEA: 10792;10793;10794;10795
UniPathway Reaction: UCR04209;UER00130

Glycerolipid metabolism
- H+ + NADPH + D-Glyceraldehyde => NADP+ + Glycerol in the cytosol. Alcohol dehydrogenase  glycerol  NADP (EC 1.1.1.72), encoded by LGG_RS13540 or LGG_RS11405. BioCyc: META:GLYCEROL-DEHYDROGENASE-NADP+-RXN
BioPath Reaction: RXN00332
MetaNetX (MNX) Equation: MNXR68335
RHEA: 23592;23593;23594;23595
KEGG Reaction: R01041
- ATP + Dihydroxyacetone => ADP + H+ + Dihydroxyacetone phosphate in the cytosol. Dihydroxyacetone kinase (EC 2.7.1.29), encoded by LGG_RS02425. BioCyc: META:GLYCERONE-KINASE-RXN
MetaNetX (MNX) Equation: MNXR1537
KEGG Reaction: R01011
RHEA: 15773;15774;15775;15776
UniPathway Reaction: UCR01011;UER00669

beta-Alanine metabolism
- Pyruvate + Beta-Alanine <=> Malonate semialdehyde + L-Alanine in the cytosol. B alanine pyruvate aminotransferase (EC 2.6.1.18), no gene assigned. BioCyc: META:2.6.1.18-RXN
MetaNetX (MNX) Equation: MNXR738
RHEA: 14077;14078;14079;14080
KEGG Reaction: R00907

Aromatic Compound degradation
- NAD+ + Benzyl alcohol <=> H+ + NADH + Benzaldehyde in the cytosol. Benzyl alcohol dehydrogenase (EC 1.1.1.90), encoded by LGG_RS12875. BioCyc: META:BENZYL-ALC-DEHYDROGENASE-RXN
MetaNetX (MNX) Equation: MNXR987
KEGG Reaction: R01487;R01763
- H2O + NAD+ + Benzaldehyde => 2 H+ + NADH + Benzoate in the cytosol. Benzaldehyde dehydrogenase (EC 1.2.1.29), no gene assigned. BioCyc: META:BENZALDEHYDE-DEHYDROGENASE-NAD+-RXN
MetaNetX (MNX) Equation: MNXR988
KEGG Reaction: R01419;R01486
RHEA: 11840;11841;11842;11843
UniPathway Reaction: UCR01419;UER00988

Lipid & Cell Wall Metabolism
- H2O + 0.02 CDPdiacylglycerol (Saureus) => 2 H+ + CMP + 0.02 Phosphatidate (Saureus) in the cytosol. CDP-Diacylglycerol pyrophostatase (Saureus), no gene assigned. MetaNetX (MNX) Equation: MNXR53709
- H+ + CTP + 0.02 Phosphatidate (Saureus) <=> Diphosphate + 0.02 CDPdiacylglycerol (Saureus) in the cytosol. CDP-Diacylglycerol synthetase (Saureus), encoded by LGG_RS07795. MetaNetX (MNX) Equation: MNXR53711

Alternate Carbon and Nitrogen source, Amines and Polyamines Metabolism
- H2O + Choline sulfate => H+ + Sulfate + Choline in the cytosol. CHOLINE-SULFATASE-RXN (EC 3.1.6.6), no gene assigned. BioCyc: META:CHOLINE-SULFATASE-RXN
MetaNetX (MNX) Equation: MNXR1156
KEGG Reaction: R01028
RHEA: 20820;20821;20822;20823
UniPathway Reaction: UCR01028;UER00431

Secondary transporters
- H+ [extracellular space] + Chorismate [extracellular space] <=> H+ [cytosol] + Chorismate [cytosol]. Chorismate transport inout via proton symport, no gene assigned.
- H+ [extracellular space] + D-Sorbitol [extracellular space] => H+ [cytosol] + D-Sorbitol [cytosol]. D sorbitol transport in via proton symport, encoded by lcl_NC_013198_1_prot_WP_014569160_1_544.

Phenylacetyl-CoA pathway
- 2 H2O + CoA + 1,2-Dihydroxy-1,2-dihydrophenylacetyl-CoA => H+ + Acetyl-CoA + H2 + (3S)-3-Hydroxyadipyl-CoA in the cytosol. 1,2-Dihydroxy-1,2-dihydrophenylacetyl-CoA Hydratase/Isomerase/Ketothiolase complex, no gene assigned. MetaNetX (MNX) Equation: MNXR68709

Polyprenyl Metabolism
- Farnesyl diphosphate + 7 Isopentenyl diphosphate => 7 Diphosphate + All trans Decaprenyl diphosphate in the cytosol. Decaprenyl synthase (EC 2.5.1.91), no gene assigned. BioCyc: META:RXN-9106
MetaNetX (MNX) Equation: MNXR68755
RHEA: 27802;27803;27804;27805
KEGG Reaction: R09249
- Isopentenyl diphosphate + All trans Decaprenyl diphosphate => Diphosphate + Undecaprenyl diphosphate in the cytosol. Undecaprenyl-diphosphate synthase, encoded by lcl_NC_013198_1_prot_WP_005684322_1_1586. MetaNetX (MNX) Equation: MNXR70024

Valine, leucine and isoleucine degradation
- H2O + 2-Methylprop-2-enoyl-CoA => (S)-3-Hydroxyisobutyryl-CoA in the cytosol. 3-hydroxyacyl-CoA dehydratase (3-hydroxyisobutyryl-CoA) (mitochondria) (EC 4.2.1.17), no gene assigned. BioCyc: META:METHYLACYLYLCOA-HYDROXY-RXN
BioPath Reaction: RXN01130
MetaNetX (MNX) Equation: MNXR32870
RHEA: 31175;31176;31177;31178
KEGG Reaction: R04224

Fatty Acid Degradation
- ATP + CoA + Tetradecanoate (n-C14:0) => AMP + Diphosphate + Tetradecanoyl-CoA (n-C14:0CoA) in the cytosol. Fatty acid  CoA ligase  tetradecanoate, encoded by LGG_RS11650. RHEA: 33619;33620;33621;33622
MetaNetX (MNX) Equation: MNXR1998

Fatty acid activation
- ATP + CoA + Hexadecanoate (n-C16:0) => AMP + Diphosphate + Palmitoyl-CoA (n-C16:0CoA) in the cytosol. Fatty acid  CoA ligase  hexadecanoate (EC 6.2.1.3), encoded by LGG_RS11650. RHEA: 30751;30752;30753;30754
BioCyc: META:RXN-9623
MetaNetX (MNX) Equation: MNXR2003
KEGG Reaction: R01280

Fructose and mannose metabolism
- D-Fructose 1-phosphate <=> D-Glyceraldehyde + Dihydroxyacetone phosphate in the cytosol. D Fructose 1 phosphate D glyceraldehyde 3 phosphate lyase (EC 4.1.2.13), encoded by LGG_RS02500 or LGG_RS01310 or LGG_RS00960. BioPath Reaction: RXN00290
MetaNetX (MNX) Equation: MNXR2185
BioCyc: META:RXN-8631
- NAD+ + D-Sorbitol => H+ + NADH + D-Fructose in the cytosol. D sorbitol dehydrogenase  D fructose producing (EC 1.1.1.15), encoded by LGG_RS13120. RHEA: 33031;33032;33033;33034
BioCyc: META:RXN-7644
MetaNetX (MNX) Equation: MNXR79382
KEGG Reaction: R00875

Phosphate and sulfur
- O2 + Flavin mononucleotide reduced + Taurine => H2O + 3 H+ + Sulfite + FMN + Aminoacetaldehyde in the cytosol. FMN dependent monooxygenase  taurine, no gene assigned.
- 3 H2O + 3 NADP+ + Hydrogen sulfide <=> 5 H+ + 3 NADPH + Sulfite in the cytosol. Sulfite reductase  NADPH2 (EC 1.8.1.2), encoded by lcl_NC_013198_1_prot_WP_005685286_1_225.

Iron uptake and metabolism
- NADPH + 2 Flavodoxin semi oxidized => H+ + NADP+ + 2 Flavodoxin reduced in the cytosol. Flavodoxin reductase (NADPH), no gene assigned. MetaNetX (MNX) Equation: MNXR82864

Photosynthesis
- H+ + NADP+ + 2 Reduced ferredoxin <=> NADPH + 2 Oxidized ferredoxin in the cytosol. Ferredoxin---NADP+ reductase (EC 1.18.1.2), encoded by LGG_RS05050. MetaNetX (MNX) Equation: MNXR82868

Glycine, serine and threonine metabolism
- H+ + Glycine + Lipoylprotein S2X => CO2 + S Aminomethyldihydrolipoylprotein CH6NS2X in the cytosol. Glycine-cleavage complex (EC 1.4.4.2), no gene assigned. MetaNetX (MNX) Equation: MNXR55549
KEGG Reaction: R03425

One carbon pool by folate
- 5,6,7,8-Tetrahydrofolate + S Aminomethyldihydrolipoylprotein CH6NS2X => Ammonium + 5,10-Methylenetetrahydrofolate + Dihydrolipolprotein H2S2X in the cytosol. Glycine cleavage complex (EC 2.1.2.10), encoded by LGG_RS05720. MetaNetX (MNX) Equation: MNXR82977

Glucan Metabolism
- 3 H2O + Beta-1,3/1,4-glucan (Barley, n=4, Glc beta1->3,4 Glc) => 4 D-Glucose in the cytosol. Glucan hydrolysis by beta-1,4- and beta-1,3 glucosidase, encoded by LGG_RS03220. MetaNetX (MNX) Equation: MNXR83025
- 5 H2O + Beta-1,3/1,4-glucan (Barley, n=6, Glc beta1->3,4 Glc) => 6 D-Glucose in the cytosol. Glucan hydrolysis by beta-1,4- and beta-1,3 glucosidase, encoded by LGG_RS03220. MetaNetX (MNX) Equation: MNXR83026

Glyoxylate Metabolism
- ATP + (R)-Glycerate => ADP + H+ + 3-Phospho-D-glycerate in the cytosol. Glycerate kinase (EC 2.7.1.31), no gene assigned. BioCyc: META:GLY3KIN-RXN
BioPath Reaction: RXN00057
MetaNetX (MNX) Equation: MNXR2756
KEGG Reaction: R01514
RHEA: 23516;23517;23518;23519
UniPathway Reaction: UCR01514;UER00833;UER00917
- H+ + NADH + Glyoxylate => NAD+ + Glycolate in the cytosol. Glycolate dehydrogenase (NAD) (EC 1.1.1.79), encoded by LGG_RS13785. BioCyc: META:GLYCOLATE-REDUCTASE-RXN
BioPath Reaction: RXN00110;RXN00522
MetaNetX (MNX) Equation: MNXR2759
RHEA: 18229;18230;18231;18232
KEGG Reaction: R00717

Glyoxylate and dicarboxylate metabolism
- O2 + Glycolate => Hydrogen peroxide + Glyoxylate in the cytosol. Glycolate oxidase (EC 1.1.3.15), encoded by lcl_NC_013198_1_prot_2270. BioCyc: META:RXN-969
BioPath Reaction: RXN00927
MetaNetX (MNX) Equation: MNXR2764
KEGG Reaction: R00475
RHEA: 25311;25312;25313;25314
UniPathway Reaction: UCR00475;UER00912

Calvin cycle/Pentose phosphate pathway
- (R)-S-Lactoylglutathione <=> Methylglyoxal + Reduced glutathione in the cytosol. Glyoxalase I; Ni-dependent (EC 4.4.1.5), encoded by lcl_NC_013198_1_prot_WP_014569721_1_1702. MetaNetX (MNX) Equation: MNXR83040

Glutathione metabolism
- Hydrogen peroxide + 2 Reduced glutathione => 2 H2O + Oxidized glutathione in the cytosol. Glutathione peridoxase (EC 1.11.1.9), encoded by lcl_NC_013198_1_prot_WP_005688627_1_817. MetaNetX (MNX) Equation: MNXR83072

Lipids
- NAD+ + 3-Hydroxy-2-methylpropanoate => H+ + NADH + S Methylmalonate semialdehyde in the cytosol. 3 hydroxyacyl CoA dehydrogenase, no gene assigned.
- 17 H+ + 12 NADPH + 6 Malonyl-CoA + Acetyl-CoA => 5 H2O + 7 CoA + 12 NADP+ + Tetradecanoate (n-C14:0) + 6 CO2 in the cytosol. B-ketoacyl synthetase (n-C14:0) (EC 2.3.1.41), encoded by LGG_RS10205 or (LGG_RS10185 and lcl_NC_013198_1_prot_WP_014569915_1_2068 and LGG_RS10205 and unknown gene) or (lcl_NC_013198_1_prot_WP_005684751_1_2073 and LGG_RS10185 and lcl_NC_013198_1_prot_WP_014569915_1_2068 and LGG_RS10205 and unknown gene). MetaNetX (MNX) Equation: MNXR3157

Fatty acid elongation
- 20 H+ + 14 NADPH + 7 Malonyl-CoA + Acetyl-CoA => 6 H2O + 8 CoA + 14 NADP+ + Hexadecanoate (n-C16:0) + 7 CO2 in the cytosol. B-ketoacyl synthetase (palmitate, n-C16:0) (EC 2.3.1.85), encoded by LGG_RS10205 or (LGG_RS10185 and lcl_NC_013198_1_prot_WP_014569915_1_2068 and unknown gene) or (lcl_NC_013198_1_prot_WP_005684751_1_2073 and LGG_RS10185 and lcl_NC_013198_1_prot_WP_014569915_1_2068 and LGG_RS10205 and unknown gene). MetaNetX (MNX) Equation: MNXR3164

Laminarine Metabolism
- H2O + Laminaribiose => 2 D-Glucose in the cytosol. Laminaribiase, encoded by LGG_RS03220. MetaNetX (MNX) Equation: MNXR83204

1 2 Propanediol Catabolism
- Propanal + NAD+ + CoA <=> H+ + NADH + Propanoyl-CoA in the cytosol. Methylmalonate-semialdehyde dehydrogenase (propanol) (EC 1.2.1.87), encoded by lcl_NC_013198_1_prot_WP_005690034_1_267. RHEA: 36027;36028;36029;36030
BioCyc: META:RXN-12736
MetaNetX (MNX) Equation: MNXR3606
KEGG Reaction: R09097

Inositol Metabolism
- NAD+ + CoA + Malonate semialdehyde => NADH + CO2 + Acetyl-CoA in the cytosol. Methylmalonate-semialdehyde dehydrogenase (malonic semialdehyde) (EC 1.2.1.27), encoded by lcl_NC_013198_1_prot_WP_005690034_1_267. BioCyc: META:RXN-2902
BioPath Reaction: RXN00984
MetaNetX (MNX) Equation: MNXR3607
KEGG Reaction: R00705
RHEA: 22992;22993;22994;22995
UniPathway Reaction: UCR00705;UER00951

Oxidoreduction of electron transfer metabolites
- 4.5 H+ [cytosol] + NADH [cytosol] + Ubiquinone-8 [cytosol] => NAD+ [cytosol] + 3.5 H+ [extracellular space] + Ubiquinol-8 [cytosol]. NADH dehydrogenase (ubiquinone-8 & 3.5 protons) (EC 1.6.5.3), encoded by lcl_NC_013198_1_prot_WP_005685266_1_2476 and lcl_NC_013198_1_prot_WP_014568879_1_23. MetaNetX (MNX) Equation: MNXR83431
- H+ + NADPH + Succinyl-CoA <=> CoA + NADP+ + Succinic semialdehyde in the cytosol. Succinyl-coA reductase (NADPH) (EC 1.2.1.76), no gene assigned. RHEA: 26450;26451;26452;26453
BioCyc: META:RXN-8891
MetaNetX (MNX) Equation: MNXR8995
KEGG Reaction: R09280

Nicotinate and nicotinamide metabolism
- H+ + 5-Phospho-alpha-D-ribose 1-diphosphate + Nicotinate => Diphosphate + Nicotinate D-ribonucleotide in the cytosol. NAPRTase (EC 2.4.2.11), encoded by lcl_NC_013198_1_prot_WP_005684953_1_2693 or lcl_NC_013198_1_prot_WP_029944041_1_1821. RHEA: 13393;13394;13395;13396
BioPath Reaction: RXN00700
MetaNetX (MNX) Equation: MNXR69522

Biomass and maintenance functions
- ATP + H2O => ADP + Phosphate + H+ in the cytosol. Nucleoside-triphosphatase (ATP) (EC 3.6.4.9), encoded by lcl_NC_013198_1_prot_WP_005684295_1_1569 or lcl_NC_013198_1_prot_WP_005684372_1_1629 or lcl_NC_013198_1_prot_WP_014570130_1_2442. BioCyc: META:ATPASE-RXN
BioPath Reaction: RXN00003;RXN01035
MetaNetX (MNX) Equation: MNXR892
RHEA: 13065;13066;13067;13068
KEGG Reaction: R00086
- ATP + H2O => ADP + Phosphate + H+ in the cytosol. ATP maintenance requirement (EC 3.6.1.15, 3.6.1.3, 3.6.1.5), encoded by unknown gene.

Arabinogalactan biosynthesis
- Undecaprenyl diphospho N-acetyl-glucosamine + DTDP-L-rhamnose => H+ + DTDP + Rhamanosyl-N-acetylglucosamyl-undecaprenyl diphosphate in the cytosol. Rhamnosyltransferase (LPS O16 antigen biosynthesis), no gene assigned. MetaNetX (MNX) Equation: MNXR69579

ORN transport
- ATP [cytosol] + H2O [cytosol] + Ornithine [extracellular space] => ADP [cytosol] + Phosphate [cytosol] + H+ [cytosol] + Ornithine [cytosol]. Ornithine transport via ABC system (EC 3.6.3.21), encoded by LGG_RS13625 or (LGG_RS13625 and LGG_RS02715). RHEA: 29883;29884;29885;29886
MetaNetX (MNX) Equation: MNXR51005
BioCyc: META:ABC-37-RXN

Amino Acid Metabolism
- L-Glutamine + Alpha-D-Ribose 5-phosphate + Glyceraldehyde 3-phosphate => L-Glutamate + Phosphate + 3 H2O + H+ + Pyridoxal 5'-phosphate in the cytosol. Pyridoxal-5-phosphate synthase, no gene assigned. MetaNetX (MNX) Equation: MNXR83931
- L-Glutamate + N2-Acetyl-L-ornithine <=> N-Acetyl-L-glutamate + Ornithine in the cytosol. Ornithine transacetylase (EC 2.3.1.35), encoded by lcl_NC_013198_1_prot_WP_014570246_1_2853. BioCyc: META:GLUTAMATE-N-ACETYLTRANSFERASE-RXN
MetaNetX (MNX) Equation: MNXR32051
KEGG Reaction: R02282
RHEA: 15349;15350;15351;15352
UniPathway Reaction: UCR02282;UER00111

Folate biosynthesis
- Ammonium + Chorismate => H2O + 4-amino-4-deoxychorismate in the cytosol. PABB (EC 2.6.1.85), no gene assigned. MetaNetX (MNX) Equation: MNXR83543

Phenylalanine metabolism
- O2 + H2 + Phenylacetyl-CoA => 1,2-Dihydroxy-1,2-dihydrophenylacetyl-CoA in the cytosol. Phenylacetyl-CoA oxygenase/reductase, encoded by lcl_NC_013198_1_prot_WP_005684424_1_1673. MetaNetX (MNX) Equation: MNXR69702

Propanoate metabolism
- ATP + Bicarbonate + Propanoyl-CoA => ADP + Phosphate + H+ + (S)-Methylmalonyl-CoA in the cytosol. Propionyl-CoA carboxylase (EC 6.4.1.3), encoded by LGG_RS09240. BioCyc: META:PROPIONYL-COA-CARBOXY-RXN
MetaNetX (MNX) Equation: MNXR83988
KEGG Reaction: R01859
RHEA: 23720;23721;23722;23723;43660;43661;43662;43663
UniPathway Reaction: UCR01859;UER00908

Respiration
- ATP + Diphosphate => ADP + Inorganic triphosphate in the cytosol. Polyphosphate kinase, encoded by lcl_NC_013198_1_prot_WP_014569427_1_989 or lcl_NC_013198_1_prot_WP_014570144_1_2527. RHEA: 29423;29424;29425;29426
MetaNetX (MNX) Equation: MNXR69772
- ATP + Phosphate => ADP + Diphosphate in the cytosol. Polyphosphate kinase, encoded by lcl_NC_013198_1_prot_WP_014569427_1_989. RHEA: 29431;29432;29433;29434
MetaNetX (MNX) Equation: MNXR4394

Raffinose Metabolism
- H2O + Raffinose => D-Fructose + Melibiose in the cytosol. Raffinose hydrolyzing enzyme (EC 3.2.1.26), encoded by LGG_RS10140. MetaNetX (MNX) Equation: MNXR84097
KEGG Reaction: R02410;R06100

Alternate Carbon source
- H2O + Raffinose => D-Fructose + Melibiose in the periplasm. Raffinose hydrolase (EC 3.2.1.26), no gene assigned. MetaNetX (MNX) Equation: MNXR84097
KEGG Reaction: R02410;R06100

Alanine, aspartate and glutamate metabolism
- Pyruvate + L-Serine <=> L-Alanine + Hydroxypyruvate in the cytosol. Serine-pyruvate aminotransferase (EC 2.6.1.51), no gene assigned. BioCyc: META:SERINE--PYRUVATE-AMINOTRANSFERASE-RXN
MetaNetX (MNX) Equation: MNXR4896
KEGG Reaction: R00585
RHEA: 22852;22853;22854;22855
UniPathway Reaction: UCR00585;UER00915

Lipopolysaccharide biosynthesis
- NADP+ + DTDP-L-rhamnose <=> H+ + NADPH + DTDP-4-dehydro-6-deoxy-L-mannose in the cytosol. DTDP-4-dehydrorhamnose reductase (EC 1.1.1.133), encoded by lcl_NC_013198_1_prot_WP_005688280_1_1951. RHEA: 21796;21797;21798;21799
BioCyc: META:DTDPDEHYRHAMREDUCT-RXN
MetaNetX (MNX) Equation: MNXR69950
KEGG Reaction: R02777

Cofactor and Prosthetic Group Metabolism
- Hydrogen peroxide + Reduced thioredoxin => 2 H2O + Oxidized thioredoxin in the cytosol. Hydrogen peroxide reductase (thioredoxin) (EC 1.11.1.16), encoded by lcl_NC_013198_1_prot_WP_005686694_1_2427 or lcl_NC_013198_1_prot_WP_005688226_1_306. MetaNetX (MNX) Equation: MNXR84323
BioCyc: META:RXN0-267

Thiamine metabolism
- H2O + Thiamin => H+ + 4-Amino-5-hydroxymethyl-2-methylpyrimidine + 4-Methyl-5-(2-hydroxyethyl)-thiazole in the cytosol. Thiaminase (EC 3.5.99.2), encoded by lcl_NC_013198_1_prot_WP_014569033_1_361. BioCyc: META:THIAMINASE-RXN
MetaNetX (MNX) Equation: MNXR5106
KEGG Reaction: R02133
RHEA: 17509;17510;17511;17512
UniPathway Reaction: UCR02133;UER00805

Tryptophan metabolism
- 2-Oxoglutarate + L-Tryptophan <=> L-Glutamate + Indolepyruvate in the cytosol. Tryptophan transaminase (EC 2.6.1.27), encoded by LGG_RS07950 or lcl_NC_013198_1_prot_WP_005685158_1_2567. RHEA: 14093;14094;14095;14096
BioCyc: META:TRYPTOPHAN-AMINOTRANSFERASE-RXN
MetaNetX (MNX) Equation: MNXR32513
KEGG Reaction: R00684

Aminosugar metabolism
- H2O + UDP-N-acetyl-D-glucosamine => H+ + UDP + N-Acetyl-D-mannosamine in the cytosol. UDP-N-acetyl-D-glucosamine 2-epimerase (Hydrolysis) (EC 5.1.3.7), encoded by lcl_NC_013198_1_prot_1947. BioPath Reaction: RXN01529
MetaNetX (MNX) Equation: MNXR65542
RHEA: 30683;30684;30685;30686
KEGG Reaction: R00414

Transport, ABC system
- ATP [cytosol] + H2O [cytosol] + Urea [periplasm] => ADP [cytosol] + Phosphate [cytosol] + H+ [cytosol] + Urea [cytosol]. Urea transport via ABC system (periplasm), encoded by LGG_RS02940. RHEA: 32803;32804;32805;32806
MetaNetX (MNX) Equation: MNXR27585